One subsystem of AGORA2 Staphylococcus aureus M1037, a genome-scale metabolic model of Staphylococcus aureus M1037, version 2.01: 3 reactions and 2 genes.

1. 6, 7-Dihydropteridine Reductase, EC 1.5.1.34
   6,7-dihydrobiopterin + H+ + NADH → NAD+ + 5,6,7,8-tetrahydrobiopterin  (cytosol)
   Genes: U5A_RS16310

2. GTP Cyclohydrolase I, EC 3.5.4.16
   GTP + H2O → 7,8-dihydroneopterin 3-triphosphate(4-) + Formate + H+  (cytosol)
   Genes: 1158712.3.489_2.peg

3. NADPH:6, 7-Dihydropteridine Oxidoreductase Ec:1.5.1.34
   6,7-dihydrobiopterin + H+ + NADPH → NADP+ + 5,6,7,8-tetrahydrobiopterin  (cytosol)
   Genes: U5A_RS16310

Genes: U5A_RS16310, 1158712.3.489_2.peg

Subsystem: Tetrahydrobiopterin metabolism